2-Oxocarboxylic acid metabolism - Candidatus Riesia pediculischaeffi
KEGG pathway rped01210
Organism: Candidatus Riesia pediculischaeffi (Prokaryotes > Bacteria > Enterobacteria > Riesia)
Genes are placed on KEGG's reference pathway by orthology. The organism may not use every step.
Only part of this genome's gene assignments is listed here.
Class: Pathway map

Reactions:
- 2-Oxoglutarate => Succinyl-CoA. 2-Oxoglutarate + CoA + NAD+ <=> Succinyl-CoA + CO2 + NADH + H+ (R08549, EC 1.2.1.105). Catalysed by 2-oxoglutarate dehydrogenase E2 component (dihydrolipoamide succinyltransferase): AOQ87_01615.
- 2-Oxoadipate => Glutaryl-CoA. 2-Oxoadipate + CoA + NAD+ <=> Glutaryl-CoA + CO2 + NADH + H+ (R01933, EC 1.2.1.-). Catalysed by 2-oxoglutarate dehydrogenase E2 component (dihydrolipoamide succinyltransferase): AOQ87_01615.
- Pyruvate => Acetyl-CoA. Pyruvate + CoA + NAD+ <=> Acetyl-CoA + CO2 + NADH + H+ (R00209, EC 1.2.1.104). Catalysed by pyruvate dehydrogenase E1 component: aceE (AOQ87_02150).
